One subsystem of 46506.2062 (emmamglass/PATHGENN), a genome-scale metabolic model of Bacteroides stercoris: 5 reactions and 4 genes.
The model file names no subsystems; reactions are grouped by the subsystem or pathway that their identifiers have in BiGG, VMH, KEGG or MetaCyc, so a group may be only a fragment of its pathway.
Gene identifiers with a prefix, such as bhl:Bache_0354, appear to be sequence matches in KEGG and can belong to other species.

reaction | equation | compartment | EC | gene rule | PMID
Acetyl-Coa:Phosphate Acetyltransferase | Phosphate + Acetyl-CoA <-> Acetylphosphate + CoA | cytosol | 2.3.1.8 | bhl:Bache_0354 | -
Acetate Kinase (Ec:2.7.2.1) | ATP + Acetate <-> ADP + Acetylphosphate | cytosol | 2.7.2.1, 2.7.2.15 | bvu:BVU_0524 | -
3-Sulfino-L-alanine carboxy-lyase | H+ + 3-Sulfinoalanine -> Hypotaurine + CO2 | cytosol | 4.1.1.15, 4.1.1.29 | bun:Bun01g_30470 | -
3-Sulfo-L-Alanine Carboxy-Lyase (Taurine-Forming) | H+ + L-Cysteate -> CO2 + Taurine | cytosol | 4.1.1.-, 4.1.1.15, 4.1.1.29 | bun:Bun01g_30470 | -
(5-L-Glutamyl)-Peptide:Taurine 5-Glutamyltransferase | (5-L-Glutamyl)-peptide + Taurine <-> 5-Glutamyl-taurine + Peptide | cytosol | 2.3.2.2 | hpaz:K756_11830 | -

Genes: bhl:Bache_0354, hpaz:K756_11830, bvu:BVU_0524, bun:Bun01g_30470

Subsystem: Taurine and hypotaurine metabolism